SRR9275450.asm1 (Gibbons-Lab/2021_microbiome_course_data): Fatty Acid Degradation
Organism: an organism or community that the file does not name
3 reactions and 7 genes.
The model file names no subsystems; reactions are grouped by the subsystem or pathway that their identifiers have in BiGG, VMH, KEGG or MetaCyc, so a group may be only a fragment of its pathway.

reaction | equation | compartment | EC | gene rule | PMID
Fatty acid  CoA ligase  tetradecanoate | ATP + CoA + Tetradecanoate (n-C14:0) → AMP + Diphosphate + Tetradecanoyl-CoA (n-C14:0CoA) | cytosol | - | k141_25_14 or k141_47_113 or k141_69_162 or k141_75_34 or k141_9_26 | -
3 hydroxyacyl CoA dehydratase  3 hydroxybutanoyl CoA | (S)-3-Hydroxybutanoyl-CoA ⇌ (R)-3-Hydroxybutyryl-CoA | cytosol | - | k141_15_72 | -
R hydroxy acyl CoA thioesterase  C40 | (R)-3-Hydroxybutyryl-CoA + H2O → (R)-3-Hydroxybutanoate + CoA + H+ | cytosol | - | k141_49_61 | -